Pathway: 2-Oxocarboxylic acid metabolism - Pseudoalteromonas sp. SD03
KEGG pathway pssd01210
Organism: Pseudoalteromonas sp. SD03 (Prokaryotes > Bacteria > other Gammaproteobacteria > Pseudoalteromonas)
Projected from a reference pathway through KEGG orthologs, so not all of it need apply to this organism.
Only part of this genome's gene assignments is listed here.
Class: Pathway map

[Reactions]
  2-Oxoglutarate => Succinyl-CoA. 2-Oxoglutarate + CoA + NAD+ <=> Succinyl-CoA + CO2 + NADH + H+ (R08549, EC 1.2.1.105). Catalysed by dihydrolipoyl dehydrogenase: lpdA (ABZP26_14170).
  2-Oxoadipate => Glutaryl-CoA. 2-Oxoadipate + CoA + NAD+ <=> Glutaryl-CoA + CO2 + NADH + H+ (R01933, EC 1.2.1.-). Catalysed by dihydrolipoyl dehydrogenase: lpdA.
  Pyruvate => Acetyl-CoA. Pyruvate + CoA + NAD+ <=> Acetyl-CoA + CO2 + NADH + H+ (R00209, EC 1.2.1.104). Catalysed by pyruvate dehydrogenase E1 component: aceE (ABZP26_14180); dihydrolipoyl dehydrogenase: lpdA.
  3-Methyl-2-oxobutanoic acid => 2-Methylpropanoyl-CoA. 3-Methyl-2-oxobutanoic acid + CoA + NAD+ <=> 2-Methylpropanoyl-CoA + CO2 + NADH + H+ (R01210, EC 1.2.1.25). Catalysed by dihydrolipoyl dehydrogenase: lpdA.
  (S)-3-Methyl-2-oxopentanoic acid => (S)-2-Methylbutanoyl-CoA. (S)-3-Methyl-2-oxopentanoic acid + CoA + NAD+ <=> (S)-2-Methylbutanoyl-CoA + CO2 + NADH + H+ (R03171, EC 1.2.1.25). Catalysed by dihydrolipoyl dehydrogenase: lpdA.
  4-Methyl-2-oxopentanoate => 3-Methylbutanoyl-CoA. 4-Methyl-2-oxopentanoate + CoA + NAD+ <=> 3-Methylbutanoyl-CoA + CO2 + NADH + H+ (R01651, EC 1.2.1.25). Catalysed by dihydrolipoyl dehydrogenase: lpdA.
